Phospholipid Biosynthesis CL(14:0/19:0cycw7/14:0/17:0cycw7) (SMP0634265)

Organism: Escherichia coli O113:H21
Category: Metabolite Pathway / Metabolic

Description
Phospholipids are membrane components in E. coli. The major phospholipids of E. coli are phosphatidylethanolamine, phosphatidylglycerol, and cardiolipin. All phospholipids contain sn-glycerol-3-phosphate esterified with fatty acids at the sn-1 and sn-2 positions. The reaction starts from a glycerone phosphate (dihydroxyacetone phosphate) produced in glycolysis. The glycerone phosphate is transformed into an sn-glycerol 3-phosphate (glycerol 3 phosphate) by NADPH-driven glycerol-3-phosphate dehydrogenase. sn-Glycerol 3-phosphate is transformed to a 1-acyl-sn-glycerol 3-phosphate (lysophosphatidic acid). This can be achieved by an sn-glycerol-3-phosphate acyltransferase that interacts either with a long-chain acyl-CoA or with an acyl-[acp]. The 1-acyl-sn-glycerol 3-phosphate is transformed into a 1,2-diacyl-sn-glycerol 3-phosphate (phosphatidic acid) through a 1-acylglycerol-3-phosphate O-acyltransferase. This compound is then converted into a CPD-diacylglycerol through a CTP phosphatidate cytididyltransferase. CPD-diacylglycerol can be transformed either into an L-1-phosphatidylserine or an L-1-phosphatidylglycerol-phosphate through a phosphatidylserine synthase or a phosphatidylglycerophosphate synthase, respectively. The L-1-phosphatidylserine transforms into L-1-phosphatidylethanolamine through a phosphatidylserine decarboxylase. On the other hand, L-1-phosphatidylglycerol-phosphate gets transformed into an L-1-phosphatidyl-glycerol through a phosphatidylglycerophosphatase. These 2 products combine to produce a cardiolipin and an ethanolamine. The L-1 phosphatidyl-glycerol can also interact with cardiolipin synthase resulting in a glycerol and a cardiolipin.

Reactions among these elements
1. acyl-[acp]  + Glycerol 3-phosphate => a holo-[acyl-carrier protein] + LysoPA(14:0/0:0); catalysed by glycerol-3-phosphate acyltransferase
2. PG(14:0/17:0cycw7) + PE(14:0/19:0cycw7) => Ethanolamine + CL(14:0/19:0cycw7/14:0/17:0cycw7); catalysed by cardiolipin synthase c
3. PG(14:0/17:0cycw7) + PG(14:0/19:0cycw7) => Glycerol + CL(14:0/19:0cycw7/14:0/17:0cycw7); catalysed by cardiolipin synthase
4. Tetradecanoyl-CoA  + Glycerol 3-phosphate => Coenzyme A + LysoPA(14:0/0:0); catalysed by Glycerol-3-phosphate acyltransferase, glycerol-3-phosphate acyltransferase

Proteins
Glycerol-3-phosphate dehydrogenase [NAD(P)+]; Glycerol-3-phosphate acyltransferase; 1-acyl-sn-glycerol-3-phosphate acyltransferase; Phosphatidate cytidylyltransferase; CDP-diacylglycerol--serine O-phosphatidyltransferase; Phosphatidylserine decarboxylase proenzyme; CDP-diacylglycerol--glycerol-3-phosphate 3-phosphatidyltransferase; Phosphatidylglycerophosphatase B; Phosphatidylglycerophosphatase A; Cardiolipin synthase C; Cardiolipin synthase; Pyruvate dehydrogenase

Genes in the diagram
gpsA, plsB, plsC, cdsA, pssA, psd, pgsA, pgpB, pgpA, clsC, ybhO, cls

Metabolites
11,12-Methyleneoctadecanoyl-CoA; acyl-[acp] ; a holo-[acyl-carrier protein]; CDP-DG(14:0/17:0cycw7); CDP-DG(14:0/19:0cycw7); CL(14:0/19:0cycw7/14:0/17:0cycw7); Cytidine monophosphate; Cytidine triphosphate; Dihydroxyacetone phosphate; Ethanolamine; Glycerol; Glycerol 3-phosphate; L-Serine; LysoPA(14:0/0:0); NADP; NADPH; PA(14:0/19:0cycw7); PE(14:0/19:0cycw7); PG(14:0/17:0cycw7); PG(14:0/19:0cycw7); PGP(14:0/17:0cycw7); PS(14:0/19:0cycw7); Tetradecanoyl-CoA 

References
PMID 8041620, PMID 9278503, PMID 16738553, PMID 10074094, PMID 6251087, PMID 6997313, PMID 1557036, PMID 2995358, PMID 2002065, PMID 9205837, PMID 3042771, PMID 7610040, PMID 3003065, PMID 8195097, PMID 9097040, PMID 2846511, PMID 8940025